Fatty acid biosynthesis in Escherichia coli (strain B / REL606)
Subsystem of Path2Models BMID000000140505, a genome-scale metabolic model of Escherichia coli (strain B / REL606). It holds 44 reactions and 13 genes.
The model assigns no subsystems; reactions are grouped by the KEGG pathway of their KEGG reaction, so a group may be only a fragment of its pathway. Arrows are two-way because the pipeline did not curate directions.

1. R07765 (MNXR1839_i), EC 1.3.1.93
   H(+) + NADH(2-) + (2E)-Octadecenoyl-[acp] ⇌ Octadecanoyl-[acyl-carrier protein] + NAD(+)  (intracellular)
   Genes: ECB_01265

2. Hexadecanoyl-[acyl-carrier protein]:malonyl-CoA C-acyltransferase(decarboxylating, oxoacyl- and enoyl-reducing) (MNXR1835_i), EC 1.3.1.9, 2.3.1.86
   H(+) + NADH(2-) + trans-Hexadec-2-enoyl-[acp] ⇌ NAD(+) + palmitoyl-[acyl-carrier protein]  (intracellular)
   Genes: ECB_01265

3. R07762 (MNXR36453_i), EC 2.3.1.179, 2.3.1.199, 2.3.1.41
   CO(2) + 3-Oxostearoyl-[acp] + holo-[acyl-carrier protein] ⇌ carboxyacetyl-[acyl-carrier protein] + palmitoyl-[acyl-carrier protein]  (intracellular)
   Genes: ECB_01091 or ECB_02248

4. Hexadecanoyl-[acyl-carrier protein:malonyl-CoA C-acyltransferase(decarboxylating, oxoacyl- and enoyl-reducing and thioester-hydrolysing) (MNXR1836_i), EC 1.3.1.10, 2.3.1.85
   H(+) + trans-Hexadec-2-enoyl-[acp] + NADPH ⇌ NADP(+) + palmitoyl-[acyl-carrier protein]  (intracellular)
   Genes: ECB_01265

5. R07763 (MNXR192_i), EC 1.1.1.100
   H(+) + 3-Oxostearoyl-[acp] + NADPH ⇌ 3-Hydroxyoctadecanoyl-[acp] + NADP(+)  (intracellular)
   Genes: ECB_01089

6. R07764 (MNXR148_i), EC 4.2.1.134
   H2O + (2E)-Octadecenoyl-[acp] ⇌ 3-Hydroxyoctadecanoyl-[acp]  (intracellular)
   Genes: ECB_00178

7. (3R)-3-Hydroxypalmitoyl-[acyl-carrier-protein]:NADP+ oxidoreductase (MNXR190_i), EC 1.1.1.100, 2.3.1.85, 2.3.1.86
   H(+) + 3-oxopalmitoyl-[acyl-carrier protein] + NADPH ⇌ (3R)-3-Hydroxypalmitoyl-[acyl-carrier protein] + NADP(+)  (intracellular)
   Genes: ECB_01089

8. (3R)-3-Hydroxypalmitoyl-[acyl-carrier-protein] hydro-lyase (MNXR146_i), EC 2.3.1.85, 2.3.1.86, 4.2.1.59, 4.2.1.61
   H2O + trans-Hexadec-2-enoyl-[acp] ⇌ (3R)-3-Hydroxypalmitoyl-[acyl-carrier protein]  (intracellular)
   Genes: ECB_00178 or ECB_00958

9. (3R)-3-Hydroxytetradecanoyl-[acyl-carrier-protein]:NADP+ oxidoreductase (MNXR188_i), EC 1.1.1.100, 2.3.1.85, 2.3.1.86
   H(+) + 3-Oxotetradecanoyl-[acp] + NADPH ⇌ (3R)-3-Hydroxytetradecanoyl-[acyl-carrier protein] + NADP(+)  (intracellular)
   Genes: ECB_01089

10. (3R)-3-Hydroxypalmitoyl-[acyl-carrier-protein] hydro-lyase (MNXR144_i), EC 2.3.1.85, 2.3.1.86, 4.2.1.59, 4.2.1.61
   H2O + trans-Tetradec-2-enoyl-[acp] ⇌ (3R)-3-Hydroxytetradecanoyl-[acyl-carrier protein]  (intracellular)
   Genes: ECB_00178 or ECB_00958

11. (3R)-3-Hydroxydodecanoyl-[acyl-carrier-protein]:NADP+ oxidoreductase (MNXR186_i), EC 1.1.1.100, 2.3.1.85, 2.3.1.86
   H(+) + 3-Oxododecanoyl-[acp] + NADPH ⇌ (R)-3-Hydroxydodecanoyl-[acp] + NADP(+)  (intracellular)
   Genes: ECB_01089

12. (3R)-3-Hydroxybutanoyl-[acyl-carrier-protein] hydro-lyase (MNXR142_i), EC 2.3.1.85, 2.3.1.86, 4.2.1.58, 4.2.1.59, 4.2.1.60, 4.2.1.61
   H2O + trans-Dodec-2-enoyl-[acp] ⇌ (R)-3-Hydroxydodecanoyl-[acp]  (intracellular)
   Genes: ECB_00178 or ECB_00958

13. (3R)-3-Hydroxydecanoyl-[acyl-carrier-protein]:NADP+ oxidoreductase (MNXR185_i), EC 1.1.1.100, 2.3.1.85, 2.3.1.86
   H(+) + 3-Oxodecanoyl-[acp] + NADPH ⇌ (3R)-3-Hydroxydecanoyl-[acyl-carrier protein] + NADP(+)  (intracellular)
   Genes: ECB_01089

14. (3R)-3-Hydroxybutanoyl-[acyl-carrier-protein] hydro-lyase (MNXR141_i), EC 2.3.1.85, 2.3.1.86, 4.2.1.58, 4.2.1.59, 4.2.1.60, 4.2.1.61
   H2O + trans-Dec-2-enoyl-[acp] ⇌ (3R)-3-Hydroxydecanoyl-[acyl-carrier protein]  (intracellular)
   Genes: ECB_00178 or ECB_00958

15. (3R)-3-Hydroxyoctanoyl-[acyl-carrier-protein]:NADP+ oxidoreductase (MNXR196_i), EC 1.1.1.100, 2.3.1.85, 2.3.1.86
   H(+) + 3-Oxooctanoyl-[acp] + NADPH ⇌ (3R)-3-Hydroxyoctanoyl-[acyl-carrier protein] + NADP(+)  (intracellular)
   Genes: ECB_01089

16. (3R)-3-Hydroxybutanoyl-[acyl-carrier-protein] hydro-lyase (MNXR152_i), EC 2.3.1.85, 2.3.1.86, 4.2.1.58, 4.2.1.59, 4.2.1.61
   H2O + trans-Oct-2-enoyl-[acp] ⇌ (3R)-3-Hydroxyoctanoyl-[acyl-carrier protein]  (intracellular)
   Genes: ECB_00178 or ECB_00958

17. (3R)-3-Hydroxyhexanoyl-[acyl-carrier-protein]:NADP+ oxidoreductase (MNXR195_i), EC 1.1.1.100, 2.3.1.85, 2.3.1.86
   H(+) + 3-Oxohexanoyl-[acp] + NADPH ⇌ (R)-3-Hydroxyhexanoyl-[acp] + NADP(+)  (intracellular)
   Genes: ECB_01089

18. (3R)-3-Hydroxybutanoyl-[acyl-carrier-protein] hydro-lyase (MNXR151_i), EC 2.3.1.85, 2.3.1.86, 4.2.1.58, 4.2.1.59
   H2O + trans-Hex-2-enoyl-[acp] ⇌ (R)-3-Hydroxyhexanoyl-[acp]  (intracellular)
   Genes: ECB_00178 or ECB_00958

19. (3R)-3-Hydroxybutanoyl-[acyl-carrier protein]:NADP+ oxidoreductase (MNXR15709_i), EC 1.1.1.100, 2.3.1.85, 2.3.1.86
   H(+) + acetoacetyl-[acyl-carrier protein] + NADPH ⇌ NADP(+) + (3R)-3-Hydroxybutanoyl-[acyl-carrier protein]  (intracellular)
   Genes: ECB_01089

20. (3R)-3-Hydroxybutanoyl-[acyl-carrier-protein] hydro-lyase (MNXR7646_i), EC 4.2.1.58, 4.2.1.59
   H2O + But-2-enoyl-[acyl-carrier protein] ⇌ (3R)-3-Hydroxybutanoyl-[acyl-carrier protein]  (intracellular)
   Genes: ECB_00178 or ECB_00958

21. Tetradecanoyl-[acyl-carrier protein]:malonyl-CoA C-acyltransferase(decarboxylating, oxoacyl- and enoyl-reducing and thioester-hydrolysing) (MNXR1832_i), EC 1.3.1.10, 2.3.1.85
   H(+) + trans-Tetradec-2-enoyl-[acp] + NADPH ⇌ NADP(+) + myristoyl-[acyl-carrier protein]  (intracellular)
   Genes: ECB_01265

22. Tetradecanoyl-[acyl-carrier protein]:malonyl-[acyl-carrier-protein] C-acyltransferase (decarboxylating) (MNXR36129_i), EC 2.3.1.179, 2.3.1.180, 2.3.1.41, 2.3.1.85, 2.3.1.86
   CO(2) + 3-oxopalmitoyl-[acyl-carrier protein] + holo-[acyl-carrier protein] ⇌ carboxyacetyl-[acyl-carrier protein] + myristoyl-[acyl-carrier protein]  (intracellular)
   Genes: ECB_01091 or ECB_02248

23. Acyl-[acyl-carrier-protein]:malonyl-[acyl-carrier-protein] C-acyltransferase (decarboxylating) (MNXR36022_i), EC 2.3.1.179, 2.3.1.180, 2.3.1.41, 2.3.1.85, 2.3.1.86
   acetyl-[acyl-carrier protein] + carboxyacetyl-[acyl-carrier protein] ⇌ acetoacetyl-[acyl-carrier protein] + CO(2) + holo-[acyl-carrier protein]  (intracellular)
   Genes: ECB_01087 or ECB_02248 or ECB_01091

24. acetyl-CoA:[acyl-carrier-protein] S-acetyltransferase (MNXR35617_i), EC 2.3.1.179, 2.3.1.180, 2.3.1.38, 2.3.1.41, 2.3.1.85, 2.3.1.86
   CoA + acetyl-[acyl-carrier protein] ⇌ acetyl-CoA(4-) + holo-[acyl-carrier protein]  (intracellular)
   Genes: ECB_01087

25. dodecanoyl-[acyl-carrier-protein]:malonyl-[acyl-carrier-protein] C-acyltransferase (decarboxylating) (MNXR54913_i), EC 2.3.1.179, 2.3.1.180, 2.3.1.41, 2.3.1.85, 2.3.1.86
   CO(2) + 3-Oxotetradecanoyl-[acp] + holo-[acyl-carrier protein] ⇌ carboxyacetyl-[acyl-carrier protein] + a dodecanoyl-[acp]  (intracellular)
   Genes: ECB_01091 or ECB_02248

26. Dodecanoyl-[acyl-carrier protein]:malonyl-CoA C-acyltransferase(decarboxylating, oxoacyl- and enoyl-reducing) (MNXR55308_i), EC 1.3.1.9, 2.3.1.86
   H(+) + NADH(2-) + trans-Dodec-2-enoyl-[acp] ⇌ a dodecanoyl-[acp] + NAD(+)  (intracellular)
   Genes: ECB_01265

27. Dodecanoyl-[acyl-carrier protein]: malonyl-CoA C-acyltransferase(decarboxylating, oxoacyl- and enoyl-reducing and thioester-hydrolysing) (MNXR55309_i), EC 1.3.1.10, 2.3.1.85
   H(+) + trans-Dodec-2-enoyl-[acp] + NADPH ⇌ NADP(+) + a dodecanoyl-[acp]  (intracellular)
   Genes: ECB_01265

28. Dodecanoyl-[acyl-carrier-protein] hydrolase (MNXR36855_i), EC 3.1.2.14, 3.1.2.21
   H2O + a dodecanoyl-[acp] ⇌ H(+) + laurate + holo-[acyl-carrier protein]  (intracellular)

29. Decanoyl-[acyl-carrier protein]:malonyl-[acyl-carrier-protein] C-acyltransferase (decarboxylating) (MNXR36128_i), EC 2.3.1.179, 2.3.1.180, 2.3.1.41, 2.3.1.85, 2.3.1.86
   CO(2) + 3-Oxododecanoyl-[acp] + holo-[acyl-carrier protein] ⇌ decanoyl-[acyl-carrier protein] + carboxyacetyl-[acyl-carrier protein]  (intracellular)
   Genes: ECB_01091 or ECB_02248

30. Decanoyl-[acyl-carrier protein]:malonyl-CoA C-acyltransferase(decarboxylating, oxoacyl- and enoyl-reducing) (MNXR1825_i), EC 1.3.1.9, 2.3.1.86
   H(+) + NADH(2-) + trans-Dec-2-enoyl-[acp] ⇌ decanoyl-[acyl-carrier protein] + NAD(+)  (intracellular)
   Genes: ECB_01265

31. Decanoyl-[acyl-carrier protein]:malonyl-CoA C-acyltransferase(decarboxylating, oxoacyl- and enoyl-reducing and thioester-hydrolysing) (MNXR1826_i), EC 1.3.1.10, 2.3.1.85
   H(+) + trans-Dec-2-enoyl-[acp] + NADPH ⇌ decanoyl-[acyl-carrier protein] + NADP(+)  (intracellular)
   Genes: ECB_01265

32. Octanoyl-[acyl-carrier protein]:malonyl-CoA C-acyltransferase(decarboxylating, oxoacyl- and enoyl-reducing and thioester-hydrolysing) (MNXR1848_i), EC 1.3.1.10, 2.3.1.85
   H(+) + trans-Oct-2-enoyl-[acp] + NADPH ⇌ NADP(+) + octanoyl-[acyl-carrier protein]  (intracellular)
   Genes: ECB_01265

33. Hexanoyl-[acyl-carrier protein]:oxoacyl- and enoyl-reducing and thioester-hydrolysing) (MNXR1846_i), EC 1.3.1.10, 2.3.1.85
   H(+) + trans-Hex-2-enoyl-[acp] + NADPH ⇌ Hexanoyl-[acp] + NADP(+)  (intracellular)
   Genes: ECB_01265

34. hexanoyl-[acyl-carrier protein]:malonyl-[acyl-carrier-protein] C-acyltransferase (decarboxylating) (MNXR36126_i), EC 2.3.1.179, 2.3.1.180, 2.3.1.41, 2.3.1.85, 2.3.1.86
   CO(2) + 3-Oxooctanoyl-[acp] + holo-[acyl-carrier protein] ⇌ carboxyacetyl-[acyl-carrier protein] + Hexanoyl-[acp]  (intracellular)
   Genes: ECB_01091 or ECB_02248

35. Hexanoyl-[acyl-carrier protein]:malonyl-CoA C-acyltransferase(decarboxylating, oxoacyl- and enoyl-reducing) (MNXR1845_i), EC 1.3.1.9, 2.3.1.86
   H(+) + NADH(2-) + trans-Hex-2-enoyl-[acp] ⇌ Hexanoyl-[acp] + NAD(+)  (intracellular)
   Genes: ECB_01265

36. Tetradecanoyl-[acyl-carrier protein]:malonyl-CoA C-acyltransferase(decarboxylating, oxoacyl- and enoyl-reducing) (MNXR1831_i), EC 1.3.1.9, 2.3.1.86
   H(+) + NADH(2-) + trans-Tetradec-2-enoyl-[acp] ⇌ myristoyl-[acyl-carrier protein] + NAD(+)  (intracellular)
   Genes: ECB_01265

37. Octanoyl-[acyl-carrier protein]:malonyl-CoA C-acyltransferase(decarboxylating, oxoacyl- and enoyl-reducing) (MNXR1847_i), EC 1.3.1.9, 2.3.1.86
   H(+) + NADH(2-) + trans-Oct-2-enoyl-[acp] ⇌ NAD(+) + octanoyl-[acyl-carrier protein]  (intracellular)
   Genes: ECB_01265

38. Butyryl-[acyl-carrier protein]:malonyl-CoA C-acyltransferase(decarboxylating, oxoacyl- and enoyl-reducing) (MNXR1843_i), EC 1.3.1.9, 2.3.1.86
   H(+) + NADH(2-) + But-2-enoyl-[acyl-carrier protein] ⇌ Butyryl-[acp] + NAD(+)  (intracellular)
   Genes: ECB_01265

39. butyryl-[acyl-carrier protein]:malonyl-[acyl-carrier-protein] C-acyltransferase (decarboxylating) (MNXR36125_i), EC 2.3.1.179, 2.3.1.180, 2.3.1.41, 2.3.1.85, 2.3.1.86
   CO(2) + 3-Oxohexanoyl-[acp] + holo-[acyl-carrier protein] ⇌ carboxyacetyl-[acyl-carrier protein] + Butyryl-[acp]  (intracellular)
   Genes: ECB_01091 or ECB_02248

40. Butyryl-[acyl-carrier protein]:malonyl-CoA C-acyltransferase(decarboxylating, oxoacyl- and enoyl-reducing and thioester-hydrolysing) (MNXR1844_i), EC 1.3.1.10
   H(+) + But-2-enoyl-[acyl-carrier protein] + NADPH ⇌ Butyryl-[acp] + NADP(+)  (intracellular)
   Genes: ECB_01265

41. Octanoyl-[acyl-carrier protein]:malonyl-[acyl-carrier-protein] C-acyltransferase (decarboxylating) (MNXR36127_i), EC 2.3.1.179, 2.3.1.180, 2.3.1.41, 2.3.1.85, 2.3.1.86
   CO(2) + 3-Oxodecanoyl-[acp] + holo-[acyl-carrier protein] ⇌ carboxyacetyl-[acyl-carrier protein] + octanoyl-[acyl-carrier protein]  (intracellular)
   Genes: ECB_01091 or ECB_02248

42. Malonyl-CoA:[acyl-carrier-protein] S-malonyltransferase (MNXR35619_i), EC 2.3.1.0, 2.3.1.39, 2.3.1.85, 2.3.1.86
   CoA + carboxyacetyl-[acyl-carrier protein] ⇌ malonyl-CoA(5-) + holo-[acyl-carrier protein]  (intracellular)
   Genes: ECB_01088

43. Acetyl-CoA:carbon-dioxide ligase (ADP-forming) (MNXR358_i), EC 6.4.1.2
   H(+) + malonyl-CoA(5-) + ADP + phosphate ⇌ acetyl-CoA(4-) + ATP + bicarbonate  (intracellular)
   Genes: ECB_00183 or ECB_02241 or ECB_03113 or ECB_03114

44. Palmitate:CoA ligase (AMP-forming) (MNXR2003_i), EC 6.2.1.12, 6.2.1.3
   diphosphate(3-) + AMP + palmitoyl-CoA ⇌ palmitate + CoA + ATP  (intracellular)
   Genes: ECB_01775